A KEGG organism pathway
Organism: Wolbachia endosymbiont of Drosophila simulans wHa (Prokaryotes > Bacteria > Alphaproteobacteria > Wolbachia)
Derived from the reference map by orthology, which does not show that the pathway is active here.

[Reactions]
- UDP-glucose => UDP-glucuronate. UDP-glucose + H2O + 2 NAD+ <=> UDP-glucuronate + 2 NADH + 2 H+ (R00286, EC 1.1.1.22). Catalysed by UDPglucose 6-dehydrogenase: wHa_02070.
- N-Acetyl-alpha-D-glucosamine 1-phosphate => UDP-N-acetyl-alpha-D-glucosamine. UTP + N-Acetyl-alpha-D-glucosamine 1-phosphate <=> Diphosphate + UDP-N-acetyl-alpha-D-glucosamine (R00416, EC 2.7.7.23). Catalysed by bifunctional UDP-N-acetylglucosamine pyrophosphorylase / glucosamine-1-phosphate N-acetyltransferase: glmU (wHa_01030).

[Other genes on the map]
- wHa_05890: Phosphoglucomutase/phosphomannomutase family protein [K01840; EC 5.4.2.8]

The pathway described above: O-Antigen nucleotide sugar biosynthesis - Wolbachia endosymbiont of Drosophila simulans wHa
KEGG pathway wen00541
Class: Metabolism > Glycan biosynthesis and metabolism
